Transport, biofluid in Homo sapiens (part 69 of 78)
Subsystem of Male whole body metabolic reconstruction, Harvetta. (Digital-Metabolic-Twin-Centre/gpuGEM), a genome-scale metabolic model of Homo sapiens. It holds 19248 reactions and 3 genes.

16443. Exchange of Hyaluronan Biosynthesis, Precursor 1 (BileDuct) (BileDuct_EX_ha_pre1[bd]_[luSI])
   "Hyaluronan biosynthesis, precursor 1" [bd] => "Hyaluronan biosynthesis, precursor 1" [luSI] Closed in the default model.

16444. Exchange of Kynurenic Acid (Gall) (Gall_EX_kynate[bdG]_[bd])
   Kynurenic acid [bdG] => Kynurenic acid [bd]

16445. Exchange of Kynurenic Acid (BileDuct) (BileDuct_EX_kynate[bd]_[luSI])
   Kynurenic acid [bd] => Kynurenic acid [luSI] Closed in the default model.

16446. Gall_EX_M02467[bdG]_[bd]
   "1,1-Dimethylbiguanide" [bdG] => "1,1-Dimethylbiguanide" [bd]

16447. BileDuct_EX_M02467[bd]_[luSI]
   "1,1-Dimethylbiguanide" [bd] => "1,1-Dimethylbiguanide" [luSI] Closed in the default model.

16448. SI_EX_M02467[luSI]_[luLI]
   "1,1-Dimethylbiguanide" [luSI] => "1,1-Dimethylbiguanide" [luLI]

16449. Exchange of Bicarbonate (Gall) (Gall_EX_hco3[bpG]_[bp])
   Hydrogen carbonate [bpG] => Hydrogen carbonate [bp]

16450. Exchange of Sodium (Gall) (Gall_EX_na1[bpG]_[bp])
   Sodium [bpG] => Sodium [bp]

16451. Exchange of Clupanodonic Acid (Docosapentaenoic (N-3)) (Gall) (Gall_EX_cl[bpG]_[bp])
   Chloride ion [bpG] => Chloride ion [bp]

16452. Exchange of Hydrogen PeroxideExchange of Water (Gall) (Gall_EX_h2o[bpG]_[bp])
   H2O [bpG] => H2O [bp]

16453. Exchange of AcetylcholineExchange of Acetyl Homoserine (Gall) (Gall_EX_ach[bpG]_[bp])
   Acetylcholine [bpG] => Acetylcholine [bp]

16454. Liver_ach[bpL]_[bp]
   Acetylcholine [bp] => Acetylcholine [bpL]

16455. Exchange of AcetylcholineExchange of Acetyl Homoserine (Liver) (Liver_EX_ach[bpL]_[bp])
   Acetylcholine [bp] => Acetylcholine [bpL]

16456. Exchange of AcetoneExchange of Type Iiia GlycolipidExchange of Type IiiabExchange of AcetylcholineExchange of Sialyl (1, 3) Sialyl (2, 6) Galactosylgloboside (Homo Sapiens)Exchange of Sialyl (2, 3) Sialyl (2, 6) Galactosylgloboside (Homo Sapiens)Exchange of 3', 8'-Ld1Exchange of Disialyl Galactosylgloboside (Homo Sapiens)Exchange of Vi3Neuac-Nlc6CerExchange of N-Acetyl-D-MannosamineExchange of O-AcetylcarnitineExchange of Acetyl-GlycineExchange of Acetyl-LysineExchange of N (2)-Acetyl-L-OrnithineExchange of Acetyl-ThreonineExchange of Acetyl IsoleucineExchange of Acetyl LeucineExchange of Acetyl HomoserineExchange of N-Acetyl-L-GlutamateExchange of N-AcetylgalactosamineExchange of N-AcetylneuraminateExchange of AcetoacetateExchange of AcetateExchange of N-Acetyl-D-GlucosamineExchange of AcetaldehydeExchange of N-Acetyl-Tyrosine (Gall) (Gall_EX_ac[bpG]_[bp])
   Acetic acid [bpG] => Acetic acid [bp]

16457. Liver_ac[bpL]_[bp]
   Acetic acid [bp] => Acetic acid [bpL]

16458. Exchange of AcetoneExchange of Type Iiia GlycolipidExchange of Type IiiabExchange of AcetylcholineExchange of Sialyl (1, 3) Sialyl (2, 6) Galactosylgloboside (Homo Sapiens)Exchange of Sialyl (2, 3) Sialyl (2, 6) Galactosylgloboside (Homo Sapiens)Exchange of 3', 8'-Ld1Exchange of Disialyl Galactosylgloboside (Homo Sapiens)Exchange of Vi3Neuac-Nlc6CerExchange of N-Acetyl-D-MannosamineExchange of O-AcetylcarnitineExchange of Acetyl-GlycineExchange of Acetyl-LysineExchange of N (2)-Acetyl-L-OrnithineExchange of Acetyl-ThreonineExchange of Acetyl IsoleucineExchange of Acetyl LeucineExchange of Acetyl HomoserineExchange of N-Acetyl-L-GlutamateExchange of N-AcetylgalactosamineExchange of N-AcetylneuraminateExchange of AcetoacetateExchange of AcetateExchange of N-Acetyl-D-GlucosamineExchange of AcetaldehydeExchange of N-Acetyl-Tyrosine (Liver) (Liver_EX_ac[bpL]_[bp])
   Acetic acid [bp] => Acetic acid [bpL]

16459. Exchange of L-Glutamine (Gall) (Gall_EX_gln_L[bpG]_[bp])
   L-Glutamine [bpG] => L-Glutamine [bp]

16460. Exchange of L-Threonine (Gall) (Gall_EX_thr_L[bpG]_[bp])
   L-Threonine [bpG] => L-Threonine [bp]

16461. Exchange of D-Glucose (Gall) (Gall_EX_glc_D[bpG]_[bp])
   D-Glucose [bpG] => D-Glucose [bp]

16462. Exchange of L-Ascorbate (Gall) (Gall_EX_ascb_L[bpG]_[bp])
   Ascorbic acid [bpG] => Ascorbic acid [bp]

16463. Exchange of Keratan Sulfate IExchange of Keratan Sulfate I, Degradation Product 1Exchange of Keratan Sulfate Ii (Core 2-Linked)Exchange of Keratan Sulfate Ii (Core 4-Linked)Exchange of Kynurenic AcidExchange of Kalium (Gall) (Gall_EX_k[bpG]_[bp])
   Potassium [bpG] => Potassium [bp]

16464. Exchange of Phosphate (Gall) (Gall_EX_pi[bpG]_[bp])
   Phosphate [bpG] => Phosphate [bp]

16465. Exchange of Alpha-Tocopherol (Gall) (Gall_EX_avite1[bpG]_[bp])
   Alpha-Tocopherol [bpG] => Alpha-Tocopherol [bp]

16466. Exchange/Demand Reaction (Gall) (Gall_EX_gluside_hs[bpG]_[bp])
   D-Glucosyl-N-Acylsphingosine [bpG] => D-Glucosyl-N-Acylsphingosine [bp]

16467. Exchange of Coproporphyrin Iii (Gall) (Gall_EX_C05770[bpG]_[bp])
   Coproporphyrin III [bpG] => Coproporphyrin III [bp]

16468. EX_ca24g(e) (Gall) (Gall_EX_ca2[bpG]_[bp])
   Calcium [bpG] => Calcium [bp]

16469. EX_ca24g(e) (Liver) (Liver_EX_ca2[bpL]_[bp])
   Calcium [bp] => Calcium [bpL]

16470. Exchange of R TotalExchange of R Total 2 PositionExchange of R Total 3 Position (Gall) (Gall_EX_Rtotal[bpG]_[bp])
   R Total [bpG] => R Total [bp]

16471. Exchange of N-Formimidoyl-L-GlutamateExchange of Formate (Gall) (Gall_EX_for[bpG]_[bp])
   Formic acid [bpG] => Formic acid [bp]

16472. Liver_for[bpL]_[bp]
   Formic acid [bp] => Formic acid [bpL]

16473. Exchange of N-Formimidoyl-L-GlutamateExchange of Formate (Liver) (Liver_EX_for[bpL]_[bp])
   Formic acid [bp] => Formic acid [bpL]

16474. Exchange of N-Acylsphingosine (Gall) (Gall_EX_crm_hs[bpG]_[bp])
   N-Acylsphingosine [bpG] => N-Acylsphingosine [bp]

16475. Exchange of Superoxide AnionExchange of Oxugen (Gall) (Gall_EX_o2[bpG]_[bp])
   Oxygen [bpG] => Oxygen [bp]

16476. Exchange of Diglyceride (Gall) (Gall_EX_dag_hs[bpG]_[bp])
   Diglyceride [bpG] => Diglyceride [bp]

16477. Exchange of Glycerone Phosphate (Gall) (Gall_EX_dhap[bpG]_[bp])
   Dihydroxyacetone phosphate [bpG] => Dihydroxyacetone phosphate [bp]

16478. Exchange of Glycerone Phosphate (Liver) (Liver_EX_dhap[bpL]_[bp])
   Dihydroxyacetone phosphate [bp] => Dihydroxyacetone phosphate [bpL]

16479. Exchange of R Total 2 Position (Gall) (Gall_EX_Rtotal2[bpG]_[bp])
   R Total 2 Position [bpG] => R Total 2 Position [bp]

16480. Exchange of Iron (Fe2+) (Gall) (Gall_EX_fe2[bpG]_[bp])
   Fe2+ [bpG] => Fe2+ [bp]

16481. Exchange of Iron (Fe2+) (Liver) (Liver_EX_fe2[bpL]_[bp])
   Fe2+ [bp] => Fe2+ [bpL]

16482. Exchange of Iron (Fe3+) (Gall) (Gall_EX_fe3[bpG]_[bp])
   Fe3+ [bpG] => Fe3+ [bp]

16483. Exchange of Hydrogen Peroxide (Gall) (Gall_EX_h2o2[bpG]_[bp])
   Hydrogen peroxide [bpG] => Hydrogen peroxide [bp]

16484. Exchange of Monoacylglycerol 2 (Homo Sapiens) (Gall) (Gall_EX_mag_hs[bpG]_[bp])
   Monoacylglycerol 2 [bpG] => Monoacylglycerol 2 [bp]

16485. Exchange of NorepinephrineExchange of Sulfate Derivative of Norepinephrine (Gall) (Gall_EX_nrpphr[bpG]_[bp])
   Norepinephrine [bpG] => Norepinephrine [bp]

16486. Exchange of NorepinephrineExchange of Sulfate Derivative of Norepinephrine (Liver) (Liver_EX_nrpphr[bpL]_[bp])
   Norepinephrine [bp] => Norepinephrine [bpL]

16487. Exchange of Phosphatidylcholine (Homo Sapiens) (Gall) (Gall_EX_pchol_hs[bpG]_[bp])
   Phosphatidylcholine [bpG] => Phosphatidylcholine [bp]

16488. Gall_EX_zn2[bpG]_[bp]
   Zinc (II) ion [bpG] => Zinc (II) ion [bp]

16489. Liver_zn2[bpL]_[bp]
   Zinc (II) ion [bp] => Zinc (II) ion [bpL]

16490. Liver_EX_zn2[bpL]_[bp]
   Zinc (II) ion [bp] => Zinc (II) ion [bpL]

16491. Pancreas_EX_nh4(e)_[bc]
   Ammonia [bc] => Ammonia [extracellular space]

16492. Pancreas_EX_h2o2(e)_[bc]
   Hydrogen peroxide [bc] => Hydrogen peroxide [extracellular space]

16493. Pancreas_EX_o2s(e)_[bc]
   Superoxide [extracellular space] => Superoxide [bc] Closed in the default model.

16494. Exchange of Bicarbonate (Pancreas) (Pancreas_EX_hco3[bpP]_[bp])
   Hydrogen carbonate [bpP] => Hydrogen carbonate [bp]

16495. Exchange of Sodium (Pancreas) (Pancreas_EX_na1[bpP]_[bp])
   Sodium [bpP] => Sodium [bp]

16496. Exchange of Hydrogen PeroxideExchange of HyaluronanExchange of Hyaluronan Biosynthesis, Precursor 1Exchange of BicarbonateExchange of Hexadecanoate (N-C16:0)Exchange of Hexadecenoate (N-C16:1)Exchange of 4, 17 Dihydroxy EstradiolExchange of Hexacosanoate (N-C26:0)Exchange of HistamineExchange of L-HomoserineExchange of HeptadecanoateExchange of Heparan Sulfate ProteoglycanExchange of HypotaurineExchange of L-HomocysteineExchangeExchange of Palmitoleoyl-CarnitineExchange of Heptadecanoyl Thanolamide (C17:0)Exchange of Hexadecenoyl Ethanolamide, C16:1-Ethanolamide (Delta 9)Exchange of HexadecanediocacidExchange of HomogentisateExchange of HomocarnosineExchange of HomocitrullineExchange of HexanoateExchange of HisArgCysExchange of HisArgSerExchange of HisAspExchange of HisCysCysExchange of HisGlnAlaExchange of HisGluExchange of HisGluGlnExchange of HisGlyLysExchange of HisHisLysExchange of HisLysAlaExchange of HisLysGluExchange of HisLysIleExchange of HisLysThrExchange of HisLysValExchange of HisMetExchange of HisMetGlnExchange of HisPheArgExchange of HisProLysExchange of HisTrpHisExchange of HomovanillateExchange of Hexanoate (N-C6:0)Exchange of ProtonExchange of WaterExchange of L-HistidineExchange of HypoxanthineExchange of Hexanoyl-GlycineExchange of 7, 10, 13-Hexadecatrienoic AcidExchange of Trans-Delta-2-Heptadecanoic AcidExchange of Trans-Hexadec-2-Enoyl CarnitineExchange of HDL_HsEX_hca24g(e)EX_hca6g(e)EX_hyochol(e) (Pancreas) (Pancreas_EX_h[bpP]_[bp])
   Hydrogen Ion [bpP] => Hydrogen Ion [bp]

16497. Exchange of Hydrogen PeroxideExchange of Water (Pancreas) (Pancreas_EX_h2o[bpP]_[bp])
   H2O [bpP] => H2O [bp]

16498. Exchange of Nc20:4 (Pancreas) (Pancreas_EX_arachd[bpP]_[bp])
   Arachidonic acid [bpP] => Arachidonic acid [bp]

16499. Exchange of L-Ascorbate (Pancreas) (Pancreas_EX_ascb_L[bpP]_[bp])
   Ascorbic acid [bpP] => Ascorbic acid [bp]

16500. Exchange of Phosphate (Pancreas) (Pancreas_EX_pi[bpP]_[bp])
   Phosphate [bpP] => Phosphate [bp]

16501. Exchange/Demand Reaction (Pancreas) (Pancreas_EX_gluside_hs[bpP]_[bp])
   D-Glucosyl-N-Acylsphingosine [bpP] => D-Glucosyl-N-Acylsphingosine [bp]

16502. Exchange of Coproporphyrin Iii (Pancreas) (Pancreas_EX_C05770[bpP]_[bp])
   Coproporphyrin III [bpP] => Coproporphyrin III [bp]

16503. EX_ca24g(e) (Pancreas) (Pancreas_EX_ca2[bpP]_[bp])
   Calcium [bpP] => Calcium [bp]

16504. Exchange of N-Acylsphingosine (Pancreas) (Pancreas_EX_crm_hs[bpP]_[bp])
   N-Acylsphingosine [bpP] => N-Acylsphingosine [bp]

16505. Exchange of Superoxide AnionExchange of Oxugen (Pancreas) (Pancreas_EX_o2[bpP]_[bp])
   Oxygen [bpP] => Oxygen [bp]

16506. Exchange of Diglyceride (Pancreas) (Pancreas_EX_dag_hs[bpP]_[bp])
   Diglyceride [bpP] => Diglyceride [bp]

16507. Exchange of Methylmalonate (Pancreas) (Pancreas_EX_HC00900[bpP]_[bp])
   Methylmalonic acid [bpP] => Methylmalonic acid [bp]

16508. Exchange of Methylmalonate (Liver) (Liver_EX_HC00900[bpL]_[bp])
   Methylmalonic acid [bp] => Methylmalonic acid [bpL]

16509. Exchange of Iron (Fe2+) (Pancreas) (Pancreas_EX_fe2[bpP]_[bp])
   Fe2+ [bpP] => Fe2+ [bp]

16510. Exchange of Iron (Fe3+) (Pancreas) (Pancreas_EX_fe3[bpP]_[bp])
   Fe3+ [bpP] => Fe3+ [bp]

16511. Exchange of Folate (Pancreas) (Pancreas_EX_fol[bpP]_[bp])
   Folic acid [bpP] => Folic acid [bp]

16512. Exchange of HyaluronanExchange of Hyaluronan Biosynthesis, Precursor 1 (Pancreas) (Pancreas_EX_ha[bpP]_[bp])
   Hyaluronic acid [bpP] => Hyaluronic acid [bp]

16513. Liver_ha[bpL]_[bp]
   Hyaluronic acid [bp] => Hyaluronic acid [bpL]

16514. Exchange of HyaluronanExchange of Hyaluronan Biosynthesis, Precursor 1 (Liver) (Liver_EX_ha[bpL]_[bp])
   Hyaluronic acid [bp] => Hyaluronic acid [bpL]

16515. Exchange of Hyaluronan Biosynthesis, Precursor 1 (Pancreas) (Pancreas_EX_ha_pre1[bpP]_[bp])
   "Hyaluronan biosynthesis, precursor 1" [bpP] => "Hyaluronan biosynthesis, precursor 1" [bp]

16516. Liver_ha_pre1[bpL]_[bp]
   "Hyaluronan biosynthesis, precursor 1" [bp] => "Hyaluronan biosynthesis, precursor 1" [bpL]

16517. Exchange of Hyaluronan Biosynthesis, Precursor 1 (Liver) (Liver_EX_ha_pre1[bpL]_[bp])
   "Hyaluronan biosynthesis, precursor 1" [bp] => "Hyaluronan biosynthesis, precursor 1" [bpL]

16518. Exchange of NorepinephrineExchange of Sulfate Derivative of Norepinephrine (Pancreas) (Pancreas_EX_nrpphr[bpP]_[bp])
   Norepinephrine [bpP] => Norepinephrine [bp]

16519. Exchange of Phosphatidylcholine (Homo Sapiens) (Pancreas) (Pancreas_EX_pchol_hs[bpP]_[bp])
   Phosphatidylcholine [bpP] => Phosphatidylcholine [bp]

16520. Kidney_EX_amp(e)_[bc]
   AMP [bc] => AMP [extracellular space]

16521. Kidney_EX_4hpro_LT[bcK]_[bc]
   4-Hydroxyproline [bcK] => 4-Hydroxyproline [bc]

16522. EX_ca24g(e) (Kidney) (Kidney_EX_ca2[bcK]_[bc])
   Calcium [bcK] => Calcium [bc]

16523. Colon_EX_ca2(e)_[bc]
   Calcium [bc] => Calcium [extracellular space]

16524. Gall_EX_ca2(e)_[bc]
   Calcium [bc] => Calcium [extracellular space]

16525. Pancreas_EX_ca2(e)_[bc]
   Calcium [bc] => Calcium [extracellular space]

16526. Kidney_EX_ca2(e)_[bc]
   Calcium [bc] => Calcium [extracellular space]

16527. Spleen_EX_ca2(e)_[bc]
   Calcium [bc] => Calcium [extracellular space]

16528. Lung_EX_ca2(e)_[bc]
   Calcium [extracellular space] <=> Calcium [bc]

16529. Muscle_EX_ca2(e)_[bc]
   Calcium [extracellular space] <=> Calcium [bc]

16530. Skin_EX_ca2(e)_[bc]
   Calcium [extracellular space] <=> Calcium [bc]

16531. Adipocytes_EX_ca2(e)_[bc]
   Calcium [extracellular space] <=> Calcium [bc]

16532. Retina_EX_ca2(e)_[bc]
   Calcium [extracellular space] <=> Calcium [bc]

16533. Heart_EX_ca2(e)_[bc]
   Calcium [extracellular space] <=> Calcium [bc]

16534. Agland_EX_ca2(e)_[bc]
   Calcium [extracellular space] <=> Calcium [bc]

16535. Urinarybladder_EX_ca2(e)_[bc]
   Calcium [extracellular space] <=> Calcium [bc]

16536. Thyroidgland_EX_ca2(e)_[bc]
   Calcium [extracellular space] <=> Calcium [bc]

16537. Pthyroidgland_EX_ca2(e)_[bc]
   Calcium [extracellular space] <=> Calcium [bc]

16538. Stomach_EX_ca2(e)_[bc]
   Calcium [extracellular space] <=> Calcium [bc]

16539. Ovary_EX_ca2(e)_[bc]
   Calcium [extracellular space] <=> Calcium [bc]

16540. Uterus_EX_ca2(e)_[bc]
   Calcium [extracellular space] <=> Calcium [bc]

16541. Breast_EX_ca2(e)_[bc]
   Calcium [extracellular space] <=> Calcium [bc]

16542. Cervix_EX_ca2(e)_[bc]
   Calcium [extracellular space] <=> Calcium [bc]

16543. Bcells_EX_ca2(e)_[bc]
   Calcium [extracellular space] <=> Calcium [bc]

16544. CD4Tcells_EX_ca2(e)_[bc]
   Calcium [extracellular space] <=> Calcium [bc]

16545. Nkcells_EX_ca2(e)_[bc]
   Calcium [extracellular space] <=> Calcium [bc]

16546. Monocyte_EX_ca2(e)_[bc]
   Calcium [extracellular space] <=> Calcium [bc]

16547. Platelet_EX_ca2(e)_[bc]
   Calcium [extracellular space] <=> Calcium [bc]

16548. RBC_EX_ca2(e)_[bc]
   Calcium [extracellular space] <=> Calcium [bc]

16549. Spleen_EX_na1(e)_[bc]
   Sodium [bc] => Sodium [extracellular space]

16550. Spleen_EX_amp(e)_[bc]
   AMP [bc] => AMP [extracellular space]

16551. Spleen_EX_o2s(e)_[bc]
   Superoxide [extracellular space] => Superoxide [bc] Closed in the default model.

16552. Exchange of Riboflavin (Spleen) (Spleen_EX_ribflv[bpS]_[bp])
   Riboflavin [bpS] => Riboflavin [bp]

16553. Brain_EX_amp(e)_[csf]
   AMP [extracellular space] <=> AMP [csf]

16554. Brain_EX_ca2(e)_[csf]
   Calcium [extracellular space] <=> Calcium [csf]

16555. Scord_EX_ca2(e)_[csf]
   Calcium [extracellular space] <=> Calcium [csf]

16556. Calcium (Ca+2) Transport via Diffusion (Extracellular to Cytosol)CA24GScCA24GSrCA24GteCA24Gtr (BBB) (BBB_CA2[CSF]exp)
   Calcium [csf] => Calcium [bc]

16557. Brain_EX_cl(e)_[csf]
   Chloride ion [extracellular space] <=> Chloride ion [csf]

16558. Scord_EX_cl(e)_[csf]
   Chloride ion [extracellular space] <=> Chloride ion [csf]

16559. Chloride Transport via Formate AntiportChloride Transport via Bicarbonate Antiport (2:1)Chloride Transport via Iodide AntiportChloride Transport via Hydroxide Antiport (2:1)Chloride Transport via Oxalate Antiport (2:1)Fatty Acid Intracellular TransportTransport into the Mitochondria (Carnitine)Fatty Acid Transport via DiffusionCardiolipin Synthase (Homo Sapiens)Chloride Transport by Cftr (BBB) (BBB_CL[CSF]exp)
   Chloride ion [csf] => Chloride ion [bc]

16560. Brain_EX_oxa(e)_[csf]
   Oxalic acid [extracellular space] <=> Oxalic acid [csf]

16561. Oxalate Transport via Bicarbonate AntiportOxalate Transport Out of Peroxisome (BBB) (BBB_OXA[CSF]exp)
   Oxalic acid [csf] => Oxalic acid [bc]

16562. Brain_EX_din(e)_[csf]
   Deoxyinosine [extracellular space] <=> Deoxyinosine [csf]

16563. Deoxyinosine Transport via Diffusion (BBB) (BBB_DIN[CSF]exp)
   Deoxyinosine [csf] => Deoxyinosine [bc]

16564. Brain_EX_dag_hs(e)_[csf]
   Diglyceride [extracellular space] <=> Diglyceride [csf]

16565. Diacylglycerol Golgi Export (BBB) (BBB_DAG_HS[CSF]exp)
   Diglyceride [csf] => Diglyceride [bc]

16566. Brain_EX_estradiolglc(e)_[csf]
   17-beta-Estradiol-3-glucuronide [extracellular space] <=> 17-beta-Estradiol-3-glucuronide [csf]

16567. Scord_EX_estradiolglc(e)_[csf]
   17-beta-Estradiol-3-glucuronide [extracellular space] <=> 17-beta-Estradiol-3-glucuronide [csf]

16568. Estradiol Glucuronide Transport via Bicarbonate Antiport17-Beta-D-Glucuronide Transport (ATP-Dependent)Glucuronidated Compound Transport (BBB) (BBB_ESTRADIOLGLC[CSF]exp)
   17-beta-Estradiol-3-glucuronide [csf] => 17-beta-Estradiol-3-glucuronide [bc]

16569. Brain_EX_ak2lgchol_hs(e)_[csf]
   LysoPC(O-18:0) [extracellular space] <=> LysoPC(O-18:0) [csf]

16570. BBB_AK2LGCHOL_HS[CSF]exp
   LysoPC(O-18:0) [csf] => LysoPC(O-18:0) [bc]

16571. Brain_EX_gsn(e)_[csf]
   Guanosine [extracellular space] <=> Guanosine [csf]

16572. Guanosine Faciliated Transport in CytosolGuanosine Transport in via Sodium SymportGuanosine Transport in via Sodium (1:2) SymportGuanosine Transport in via Proton Symport Reversible (BBB) (BBB_GSN[CSF]exp)
   Guanosine [csf] => Guanosine [bc]

16573. Brain_EX_ha_pre1(e)_[csf]
   "Hyaluronan biosynthesis, precursor 1" [extracellular space] <=> "Hyaluronan biosynthesis, precursor 1" [csf]

16574. Scord_EX_ha_pre1(e)_[csf]
   "Hyaluronan biosynthesis, precursor 1" [extracellular space] <=> "Hyaluronan biosynthesis, precursor 1" [csf]

16575. BBB_HA_PRE1[CSF]exp
   "Hyaluronan biosynthesis, precursor 1" [csf] => "Hyaluronan biosynthesis, precursor 1" [bc]

16576. Brain_EX_lgnc(e)_[csf]
   Tetracosanoic acid [extracellular space] <=> Tetracosanoic acid [csf]

16577. Scord_EX_lgnc(e)_[csf]
   Tetracosanoic acid [extracellular space] <=> Tetracosanoic acid [csf]

16578. Fatty Acid Intracellular TransportFatty Acid Transport via DiffusionTransport of Lignocericyl Coenzyme A from Cytosol to Peroxisome.Lignocerate Transport by FATP (BBB) (BBB_LGNC[CSF]exp)
   Tetracosanoic acid [csf] => Tetracosanoic acid [bc]

16579. Brain_EX_paf_hs(e)_[csf]
   PC(18:1(9Z)e/2:0) [extracellular space] <=> PC(18:1(9Z)e/2:0) [csf]

16580. BBB_PAF_HS[CSF]exp
   PC(18:1(9Z)e/2:0) [csf] => PC(18:1(9Z)e/2:0) [bc]

16581. Brain_EX_ser_D(e)_[csf]
   D-Serine [extracellular space] <=> D-Serine [csf]

16582. BBB_SER_D[CSF]exp
   D-Serine [csf] => D-Serine [bc]

16583. Brain_EX_thyox_L(e)_[csf]
   Thyroxine [extracellular space] <=> Thyroxine [csf]

16584. BBB_THYOX_L[CSF]exp
   Thyroxine [csf] => Thyroxine [bc]

16585. Brain_EX_triodthy(e)_[csf]
   Liothyronine [extracellular space] <=> Liothyronine [csf]

16586. Scord_EX_triodthy(e)_[csf]
   Liothyronine [extracellular space] <=> Liothyronine [csf]

16587. Triiodothyronine Sulfate Transport (Diffusion)Triiodothyronine SulfotransferaseT3 Transport via Bicarbonate AntiportT3 Transport via Facilitated Diffusion (BBB) (BBB_TRIODTHY[CSF]exp)
   Liothyronine [csf] => Liothyronine [bc]

16588. Brain_EX_udp(e)_[csf]
   Uridine 5'-diphosphate [extracellular space] <=> Uridine 5'-diphosphate [csf]

16589. UDPacgal Intracellular TransportUDPglucose:Dolichyl-Phosphate Beta-D-Glucosyltransferase (Liver)UDPglucuronate Uridine-MonophosphohydrolaseUDP-Gal Golgi Transport via CMP AntiportUDPglucose 6-DehydrogenaseUDPglca Endoplasmic Reticulum Transport via UMP AntiportUDPglca Golgi Transport via UMP AntiportUDP-Glc Endoplasmic Reticulum Transport via CMP AntiportUDP-D-Glucuronate Decarboxylase, Golgi ApparatusUDPglucuronate Uridine-DiphosphohydrolaseUDPglucose PyrophosphohydrolaseUDP Intracellular TransportUDP-Xyl Endoplasmic Reticular Transport via CMP AntiportUDP-Xyl Golgi Transport via CMP Antiport Transport of UDP-GlucuronateUDPglucose 4-EpimeraseDopamine 4-O-GlucuronidationDopamine 3-O-GlucuronidationUDPgalactose Transport (Nuclear)UDPgalactose Transport, Endoplasmatic Reticulum (BBB) (BBB_UDP[CSF]exp)
   Uridine 5'-diphosphate [csf] => Uridine 5'-diphosphate [bc]

16590. Brain_EX_ump(e)_[csf]
   Uridine 5'-monophosphate [extracellular space] <=> Uridine 5'-monophosphate [csf]

16591. UMP Kinase (CTP)UMP Kinase (CTP), NuclearUMP Kinase (UTP)UMP Kinase (UTP), NuclearUMP Kinase (GTP)UMP Kinase (GTP), NuclearUMP Kinase (dATP)UMP Kinase (dATP), NuclearUMP Kinase (dCTP)UMP Kinase (dCTP), NuclearUMP Kinase (dGTP)UMP Kinase (dGTP), NuclearUMP Kinase, NuclearUMP Transport, Endoplasmatic ReticulumUMP Kinase (BBB) (BBB_UMP[CSF]exp)
   Uridine 5'-monophosphate [csf] => Uridine 5'-monophosphate [bc]

16592. Brain_EX_utp(e)_[csf]
   Uridine triphosphate [extracellular space] <=> Uridine triphosphate [csf]

16593. UTP Diffusion in Nucleus (BBB) (BBB_UTP[CSF]exp)
   Uridine triphosphate [csf] => Uridine triphosphate [bc]

16594. Brain_EX_xolest2_hs(e)_[csf]
   Cholesterol Ester [extracellular space] <=> Cholesterol Ester [csf]

16595. Export ofxolest2_hs[csf] from CSF to blood via lyymph (BBB_XOLEST2_HS[CSF]exp)
   Cholesterol Ester [csf] => Cholesterol Ester [bc]

16596. Scord_EX_xolest2_hs(e)_[csf]
   Cholesterol Ester [extracellular space] <=> Cholesterol Ester [csf]

16597. Brain_EX_fe3(e)_[csf]
   Fe3+ [extracellular space] <=> Fe3+ [csf]

16598. Scord_EX_fe3(e)_[csf]
   Fe3+ [extracellular space] <=> Fe3+ [csf]

16599. Fe3+ Reduction (Ascorbate) Transport of Ferrous Iron into Blood (BBB) (BBB_FE3[CSF]exp)
   Fe3+ [csf] => Fe3+ [bc]

16600. Brain_EX_lcts(e)_[csf]
   Alpha-Lactose [extracellular space] <=> Alpha-Lactose [csf]

16601. Lactose Transport from Golgi to Extracellular (Via Vesicle) (BBB) (BBB_LCTS[CSF]exp)
   Alpha-Lactose [csf] => Alpha-Lactose [bc]

16602. Brain_EX_HC02192(e)_[csf]
   Lithocholyltaurine [extracellular space] <=> Lithocholyltaurine [csf]

16603. BBB_HC02192[CSF]exp
   Lithocholyltaurine [csf] => Lithocholyltaurine [bc]

16604. Brain_EX_HC02193(e)_[csf]
   Lithocholic acid glycine conjugate [extracellular space] <=> Lithocholic acid glycine conjugate [csf]

16605. BBB_HC02193[CSF]exp
   Lithocholic acid glycine conjugate [csf] => Lithocholic acid glycine conjugate [bc]

16606. Brain_EX_HC02199(e)_[csf]
   Glutathionyl-Leuc4 [extracellular space] <=> Glutathionyl-Leuc4 [csf]

16607. BBB_HC02199[CSF]exp
   Glutathionyl-Leuc4 [csf] => Glutathionyl-Leuc4 [bc]

16608. Brain_EX_HC02200(e)_[csf]
   "1-(S-Glutathionyl)-2,4-Dinitrobenzene" [extracellular space] <=> "1-(S-Glutathionyl)-2,4-Dinitrobenzene" [csf]

16609. BBB_HC02200[CSF]exp
   "1-(S-Glutathionyl)-2,4-Dinitrobenzene" [csf] => "1-(S-Glutathionyl)-2,4-Dinitrobenzene" [bc]

16610. Brain_EX_HC02201(e)_[csf]
   S-Glutathionyl-Ethacrynic-Acid [extracellular space] <=> S-Glutathionyl-Ethacrynic-Acid [csf]

16611. BBB_HC02201[CSF]exp
   S-Glutathionyl-Ethacrynic-Acid [csf] => S-Glutathionyl-Ethacrynic-Acid [bc]

16612. Brain_EX_zn2(e)_[csf]
   Zinc (II) ion [extracellular space] <=> Zinc (II) ion [csf]

16613. Scord_EX_zn2(e)_[csf]
   Zinc (II) ion [extracellular space] <=> Zinc (II) ion [csf]

16614. BBB_ZN2[CSF]exp
   Zinc (II) ion [csf] => Zinc (II) ion [bc]

16615. Brain_EX_HC02197(e)_[csf]
   Sulfolithocholylglycine [extracellular space] <=> Sulfolithocholylglycine [csf]

16616. Formation of Sulfoglycolithocholate (BBB) (BBB_HC02197[CSF]exp)
   Sulfolithocholylglycine [csf] => Sulfolithocholylglycine [bc]

16617. Brain_EX_HC02198(e)_[csf]
   Taurolithocholic acid 3-sulfate [extracellular space] <=> Taurolithocholic acid 3-sulfate [csf]

16618. Taurolithocholic Acid 3-Sulfate (BBB) (BBB_HC02198[CSF]exp)
   Taurolithocholic acid 3-sulfate [csf] => Taurolithocholic acid 3-sulfate [bc]

16619. Brain_EX_HC02187(e)_[csf]
   Reverse-triiodthyronine [extracellular space] <=> Reverse-triiodthyronine [csf]

16620. BBB_HC02187[CSF]exp
   Reverse-triiodthyronine [csf] => Reverse-triiodthyronine [bc]

16621. Brain_EX_4hpro_LT(e)_[csf]
   4-Hydroxyproline [extracellular space] <=> 4-Hydroxyproline [csf]

16622. Transport of Trans-4-Hydroxy-L-Proline (BBB) (BBB_4HPRO_LT[CSF]exp)
   4-Hydroxyproline [csf] => 4-Hydroxyproline [bc]

16623. Brain_EX_oh1(e)_[csf]
   Hydroxide [extracellular space] <=> Hydroxide [csf]

16624. Scord_EX_oh1(e)_[csf]
   Hydroxide [extracellular space] <=> Hydroxide [csf]

16625. BBB_OH1[CSF]exp
   Hydroxide [csf] => Hydroxide [bc]

16626. Brain_EX_lneldccrn(e)_[csf]
   "6Z,9Z-Octadecadienoylcarnitine" [extracellular space] <=> "6Z,9Z-Octadecadienoylcarnitine" [csf]

16627. Transport into the Mitochondria (Carnitine)Transport of 6Z,9Z-OctadecadienoylcarnitineTransport of 6Z,9Z-Octadecadienoylcarnitine (BBB) (BBB_LNELDCCRN[CSF]exp)
   "6Z,9Z-Octadecadienoylcarnitine" [csf] => "6Z,9Z-Octadecadienoylcarnitine" [bc]

16628. Brain_EX_odecrn(e)_[csf]
   Oleoylcarnitine [extracellular space] <=> Oleoylcarnitine [csf]

16629. Transport of L-OleoylcarnitineTransport of L-Oleoylcarnitine (BBB) (BBB_ODECRN[CSF]exp)
   Oleoylcarnitine [csf] => Oleoylcarnitine [bc]

16630. Brain_EX_pmtcrn(e)_[csf]
   L-Palmitoylcarnitine [extracellular space] <=> L-Palmitoylcarnitine [csf]

16631. Transport of L-PalmitoylcarnitineTransport of L-Palmitoylcarnitine (BBB) (BBB_PMTCRN[CSF]exp)
   L-Palmitoylcarnitine [csf] => L-Palmitoylcarnitine [bc]

16632. Brain_EX_hdcecrn(e)_[csf]
   Palmitoleoyl-Carnitine [extracellular space] <=> Palmitoleoyl-Carnitine [csf]

16633. Transport of Palmitoleoyl-CarnitineTransport of Palmitoleoyl-Carnitine (BBB) (BBB_HDCECRN[CSF]exp)
   Palmitoleoyl-Carnitine [csf] => Palmitoleoyl-Carnitine [bc]

16634. Brain_EX_pedh203_hs(e)_[csf]
   "1-Dihomo-Linolenoylglycerophosphoethanolamine (20:3, Delta 8, 11, 14)" [extracellular space] <=> "1-Dihomo-Linolenoylglycerophosphoethanolamine (20:3, Delta 8, 11, 14)" [csf]

16635. Formation of 1-Dihomo-Linolenoylglycerophosphoethanolamine (20:3, Delta 8, 11, 14) by Phospholipase A2Transport of 1-Dihomo-Linolenoylglycerophosphoethanolamine (20:3, Delta 8, 11, 14)Transport of 1-Dihomo-Linolenoylglycerophosphoethanolamine (20:3, Delta 8, 11, 14), Vescicular (BBB) (BBB_PEDH203_HS[CSF]exp)
   "1-Dihomo-Linolenoylglycerophosphoethanolamine (20:3, Delta 8, 11, 14)" [csf] => "1-Dihomo-Linolenoylglycerophosphoethanolamine (20:3, Delta 8, 11, 14)" [bc]

16636. Brain_EX_CE2537(e)_[csf]
   15(S)-Hydroxyeicosatrienoic acid [extracellular space] <=> 15(S)-Hydroxyeicosatrienoic acid [csf]

16637. Scord_EX_CE2537(e)_[csf]
   15(S)-Hydroxyeicosatrienoic acid [extracellular space] <=> 15(S)-Hydroxyeicosatrienoic acid [csf]

16638. Transport of 15-Hydroxy- (8Z, 11Z, 13E)-Eicosatrienoate, Active TransportTransport of 15-Hydroxy- (8Z, 11Z, 13E)-Eicosatrienoate, Active (BBB) (BBB_CE2537[CSF]exp)
   15(S)-Hydroxyeicosatrienoic acid [csf] => 15(S)-Hydroxyeicosatrienoic acid [bc]

16639. Brain_EX_sphmyln_hs(e)_[csf]
   Sphingomyelin [extracellular space] <=> Sphingomyelin [csf]

16640. BBB_SPHMYLN_HS[CSF]exp
   Sphingomyelin [csf] => Sphingomyelin [bc]

16641. Brain_EX_glutar(e)_[csf]
   Glutaric acid [extracellular space] <=> Glutaric acid [csf]

16642. Transport of Glutarate, Extracellular, AntiportTransport of Glutarate, Extracellular (BBB) (BBB_GLUTAR[CSF]exp)
   Glutaric acid [csf] => Glutaric acid [bc]

16643. Kidney_EX_glutar(e)_[bc]
   Glutaric acid [bc] => Glutaric acid [extracellular space]

16644. Brain_EX_2hydog(e)_[csf]
   2-Hydroxy-Glutarate [extracellular space] <=> 2-Hydroxy-Glutarate [csf]

16645. Transport of 2-Hydroxy-Glutarate, Extracellular, AntiportTransport of 2-Hydroxy-Glutarate, Extracellular (BBB) (BBB_2HYDOG[CSF]exp)
   2-Hydroxy-Glutarate [csf] => 2-Hydroxy-Glutarate [bc]

16646. Kidney_EX_2hydog(e)_[bc]
   2-Hydroxy-Glutarate [bc] => 2-Hydroxy-Glutarate [extracellular space]

16647. Brain_EX_selmeth(e)_[csf]
   Selenomethionine [extracellular space] <=> Selenomethionine [csf]

16648. Scord_EX_selmeth(e)_[csf]
   Selenomethionine [extracellular space] <=> Selenomethionine [csf]

16649. Transport in via Sodium Symport into Extracellular SpaceAssumed Passive Diffusion into Extracellular Space (BBB) (BBB_SELMETH[CSF]exp)
   Selenomethionine [csf] => Selenomethionine [bc]

16650. Brain_EX_hdd2crn(e)_[csf]
   Trans-Hexadec-2-Enoyl Carnitine [extracellular space] <=> Trans-Hexadec-2-Enoyl Carnitine [csf]

16651. Uptake via Octn2 Transporter into Extracellular SpacePassive Diffusion into Extracellular Space (BBB) (BBB_HDD2CRN[CSF]exp)
   Trans-Hexadec-2-Enoyl Carnitine [csf] => Trans-Hexadec-2-Enoyl Carnitine [bc]

16652. Brain_EX_gm1b_hs(e)_[csf]
   Gm1B [extracellular space] <=> Gm1B [csf]

16653. BBB_GM1B_HS[CSF]exp
   Gm1B [csf] => Gm1B [bc]

16654. Brain_EX_gd1b_hs(e)_[csf]
   Gd1B [extracellular space] <=> Gd1B [csf]

16655. BBB_GD1B_HS[CSF]exp
   Gd1B [csf] => Gd1B [bc]

16656. Brain_EX_gt1b_hs(e)_[csf]
   Gt1B [extracellular space] <=> Gt1B [csf]

16657. BBB_GT1B_HS[CSF]exp
   Gt1B [csf] => Gt1B [bc]

16658. Brain_EX_M02467(e)_[csf]
   "1,1-Dimethylbiguanide" [extracellular space] <=> "1,1-Dimethylbiguanide" [csf]

16659. BBB_M02467[CSF]exp
   "1,1-Dimethylbiguanide" [csf] => "1,1-Dimethylbiguanide" [bc]

16660. Kidney_EX_M02467(e)_[bc]
   "1,1-Dimethylbiguanide" [bc] => "1,1-Dimethylbiguanide" [extracellular space]

16661. Spleen_EX_M02467(e)_[bc]
   "1,1-Dimethylbiguanide" [bc] => "1,1-Dimethylbiguanide" [extracellular space]

16662. Lung_EX_M02467(e)_[bc]
   "1,1-Dimethylbiguanide" [extracellular space] <=> "1,1-Dimethylbiguanide" [bc]

16663. Muscle_EX_M02467(e)_[bc]
   "1,1-Dimethylbiguanide" [extracellular space] <=> "1,1-Dimethylbiguanide" [bc]

16664. Heart_EX_M02467(e)_[bc]
   "1,1-Dimethylbiguanide" [extracellular space] <=> "1,1-Dimethylbiguanide" [bc]

16665. Agland_EX_M02467(e)_[bc]
   "1,1-Dimethylbiguanide" [extracellular space] <=> "1,1-Dimethylbiguanide" [bc]

16666. Urinarybladder_EX_M02467(e)_[bc]
   "1,1-Dimethylbiguanide" [extracellular space] <=> "1,1-Dimethylbiguanide" [bc]

16667. Thyroidgland_EX_M02467(e)_[bc]
   "1,1-Dimethylbiguanide" [extracellular space] <=> "1,1-Dimethylbiguanide" [bc]

16668. Pthyroidgland_EX_M02467(e)_[bc]
   "1,1-Dimethylbiguanide" [extracellular space] <=> "1,1-Dimethylbiguanide" [bc]

16669. Stomach_EX_M02467(e)_[bc]
   "1,1-Dimethylbiguanide" [extracellular space] <=> "1,1-Dimethylbiguanide" [bc]

16670. Ovary_EX_M02467(e)_[bc]
   "1,1-Dimethylbiguanide" [extracellular space] <=> "1,1-Dimethylbiguanide" [bc]

16671. Uterus_EX_M02467(e)_[bc]
   "1,1-Dimethylbiguanide" [extracellular space] <=> "1,1-Dimethylbiguanide" [bc]

16672. Brain_EX_12dhchol(e)_[csf]
   "12-Dehydrocholic acid; 12-Oxodeoxycholic acid; 12oxo-3alpha,7alpha-Dihydroxy-5beta-cholan-24-oic acid" [extracellular space] <=> "12-Dehydrocholic acid; 12-Oxodeoxycholic acid; 12oxo-3alpha,7alpha-Dihydroxy-5beta-cholan-24-oic acid" [csf]

16673. 12DHCHOLabc12DHCHOLt12DHCHOLt2 (BBB) (BBB_12DHCHOL[CSF]exp)
   "12-Dehydrocholic acid; 12-Oxodeoxycholic acid; 12oxo-3alpha,7alpha-Dihydroxy-5beta-cholan-24-oic acid" [csf] => "12-Dehydrocholic acid; 12-Oxodeoxycholic acid; 12oxo-3alpha,7alpha-Dihydroxy-5beta-cholan-24-oic acid" [bc]

16674. Brain_EX_3dhcdchol(e)_[csf]
   3-Dehydrochenodeoxychollyc acid; 7oxo-3alpha-hydroxy-5beta-cholan-24-oic acid [extracellular space] <=> 3-Dehydrochenodeoxychollyc acid; 7oxo-3alpha-hydroxy-5beta-cholan-24-oic acid [csf]

16675. 3DHCDCHOLabc3DHCDCHOLt3DHCDCHOLt2 (BBB) (BBB_3DHCDCHOL[CSF]exp)
   3-Dehydrochenodeoxychollyc acid; 7oxo-3alpha-hydroxy-5beta-cholan-24-oic acid [csf] => 3-Dehydrochenodeoxychollyc acid; 7oxo-3alpha-hydroxy-5beta-cholan-24-oic acid [bc]

16676. Brain_EX_3dhchol(e)_[csf]
   "3-Dehydrocholic acid; 3oxo-7alpha,12alpha-Dihydroxy-5beta-cholan-24-oic acid" [extracellular space] <=> "3-Dehydrocholic acid; 3oxo-7alpha,12alpha-Dihydroxy-5beta-cholan-24-oic acid" [csf]

16677. 3DHCHOLabc3DHCHOLt3DHCHOLt2 (BBB) (BBB_3DHCHOL[CSF]exp)
   "3-Dehydrocholic acid; 3oxo-7alpha,12alpha-Dihydroxy-5beta-cholan-24-oic acid" [csf] => "3-Dehydrocholic acid; 3oxo-7alpha,12alpha-Dihydroxy-5beta-cholan-24-oic acid" [bc]

16678. Brain_EX_7dhcdchol(e)_[csf]
   7-Dehydrochenodeoxycholic acid; 7oxo-3alpha-hydroxy-5beta-cholan-24-oic acid [extracellular space] <=> 7-Dehydrochenodeoxycholic acid; 7oxo-3alpha-hydroxy-5beta-cholan-24-oic acid [csf]

16679. 7DHCDCHOLabc7DHCDCHOLt7DHCDCHOLt2 (BBB) (BBB_7DHCDCHOL[CSF]exp)
   7-Dehydrochenodeoxycholic acid; 7oxo-3alpha-hydroxy-5beta-cholan-24-oic acid [csf] => 7-Dehydrochenodeoxycholic acid; 7oxo-3alpha-hydroxy-5beta-cholan-24-oic acid [bc]

16680. Brain_EX_7dhchol(e)_[csf]
   "7-Dehydrocholic acid; 7-Oxodeoxycholic acid; 7oxo-3alpha,12alpha-Dihydroxy-5beta-cholan-24-oic acid" [extracellular space] <=> "7-Dehydrocholic acid; 7-Oxodeoxycholic acid; 7oxo-3alpha,12alpha-Dihydroxy-5beta-cholan-24-oic acid" [csf]

16681. 7DHCHOLabc7DHCHOLt7DHCHOLt2 (BBB) (BBB_7DHCHOL[CSF]exp)
   "7-Dehydrocholic acid; 7-Oxodeoxycholic acid; 7oxo-3alpha,12alpha-Dihydroxy-5beta-cholan-24-oic acid" [csf] => "7-Dehydrocholic acid; 7-Oxodeoxycholic acid; 7oxo-3alpha,12alpha-Dihydroxy-5beta-cholan-24-oic acid" [bc]

16682. Brain_EX_coprost(e)_[csf]
   Coprostanol [extracellular space] <=> Coprostanol [csf]

16683. COPROSTabcCOPROSTtCOPROSTt2 (BBB) (BBB_COPROST[CSF]exp)
   Coprostanol [csf] => Coprostanol [bc]

16684. Brain_EX_icdchol(e)_[csf]
   "Isochenodeoxycholic acid; 3beta,7alpha-Dihydroxy-5beta-cholanic acid" [extracellular space] <=> "Isochenodeoxycholic acid; 3beta,7alpha-Dihydroxy-5beta-cholanic acid" [csf]

16685. ICDCHOLabcICDCHOLtICDCHOLt2 (BBB) (BBB_ICDCHOL[CSF]exp)
   "Isochenodeoxycholic acid; 3beta,7alpha-Dihydroxy-5beta-cholanic acid" [csf] => "Isochenodeoxycholic acid; 3beta,7alpha-Dihydroxy-5beta-cholanic acid" [bc]

16686. Brain_EX_isochol(e)_[csf]
   "Isochenodeoxycholic acid; 3beta,7alpha,12alpha-Trihydroxy-5beta-cholanic acid" [extracellular space] <=> "Isochenodeoxycholic acid; 3beta,7alpha,12alpha-Trihydroxy-5beta-cholanic acid" [csf]

16687. ISOCHOLabcISOCHOLtISOCHOLt2 (BBB) (BBB_ISOCHOL[CSF]exp)
   "Isochenodeoxycholic acid; 3beta,7alpha,12alpha-Trihydroxy-5beta-cholanic acid" [csf] => "Isochenodeoxycholic acid; 3beta,7alpha,12alpha-Trihydroxy-5beta-cholanic acid" [bc]

16688. Brain_EX_uchol(e)_[csf]
   "Ursocholic acid; 3alpha,7beta,12alpha-Trihydroxy-5beta-cholan-24-oic acid; 3alpha,7beta,12alpha-Trihydroxy-5beta-cholanic acid; 7beta-Hydroxyisocholic acid; 7-Epicholic acid" [extracellular space] <=> "Ursocholic acid; 3alpha,7beta,12alpha-Trihydroxy-5beta-cholan-24-oic acid; 3alpha,7beta,12alpha-Trihydroxy-5beta-cholanic acid; 7beta-Hydroxyisocholic acid; 7-Epicholic acid" [csf]

16689. UCHOLabcUCHOLtUCHOLt2 (BBB) (BBB_UCHOL[CSF]exp)
   "Ursocholic acid; 3alpha,7beta,12alpha-Trihydroxy-5beta-cholan-24-oic acid; 3alpha,7beta,12alpha-Trihydroxy-5beta-cholanic acid; 7beta-Hydroxyisocholic acid; 7-Epicholic acid" [csf] => "Ursocholic acid; 3alpha,7beta,12alpha-Trihydroxy-5beta-cholan-24-oic acid; 3alpha,7beta,12alpha-Trihydroxy-5beta-cholanic acid; 7beta-Hydroxyisocholic acid; 7-Epicholic acid" [bc]

16690. Lung_EX_na1(e)_[bc]
   Sodium [extracellular space] <=> Sodium [bc]

16691. Lung_EX_amp(e)_[bc]
   AMP [extracellular space] <=> AMP [bc]

16692. Lung_EX_h2o2(e)_[bc]
   Hydrogen peroxide [extracellular space] <=> Hydrogen peroxide [bc]

16693. Lung_EX_o2s(e)_[bc]
   Superoxide [extracellular space] => Superoxide [bc]

16694. Muscle_EX_amp(e)_[bc]
   AMP [extracellular space] <=> AMP [bc]

16695. Muscle_EX_o2s(e)_[bc]
   Superoxide [extracellular space] => Superoxide [bc]

16696. Muscle_EX_pro_D(e)_[bc]
   D-Proline [extracellular space] <=> D-Proline [bc]

16697. Kidney_EX_pro_D(e)_[bc]
   D-Proline [bc] => D-Proline [extracellular space]

16698. Muscle_EX_ppi(e)_[bc]
   Pyrophosphate [extracellular space] <=> Pyrophosphate [bc]

16699. Skin_EX_amp(e)_[bc]
   AMP [extracellular space] <=> AMP [bc]

16700. Skin_EX_h2o2(e)_[bc]
   Hydrogen peroxide [extracellular space] <=> Hydrogen peroxide [bc]

16701. Adipocytes_EX_nh4(e)_[bc]
   Ammonia [extracellular space] <=> Ammonia [bc]

16702. Adipocytes_EX_amp(e)_[bc]
   AMP [extracellular space] <=> AMP [bc]

16703. Adipocytes_EX_h2o2(e)_[bc]
   Hydrogen peroxide [extracellular space] <=> Hydrogen peroxide [bc]

16704. Adipocytes_EX_o2s(e)_[bc]
   Superoxide [extracellular space] => Superoxide [bc]

16705. Retina_EX_nh4(e)_[bc]
   Ammonia [extracellular space] <=> Ammonia [bc]

16706. Retina_EX_amp(e)_[bc]
   AMP [extracellular space] <=> AMP [bc]

16707. Heart_EX_amp(e)_[bc]
   AMP [extracellular space] <=> AMP [bc]

16708. Heart_EX_o2s(e)_[bc]
   Superoxide [extracellular space] => Superoxide [bc]

16709. Scord_EX_na1(e)_[csf]
   Sodium [extracellular space] <=> Sodium [csf]

16710. Scord_EX_h2o(e)_[csf]
   H2O [extracellular space] <=> H2O [csf]

16711. Scord_EX_nh4(e)_[csf]
   Ammonia [extracellular space] <=> Ammonia [csf]

16712. Scord_EX_pi(e)_[csf]
   Phosphate [extracellular space] <=> Phosphate [csf]

16713. Scord_EX_amp(e)_[csf]
   AMP [extracellular space] <=> AMP [csf]

16714. Scord_EX_h2o2(e)_[csf]
   Hydrogen peroxide [extracellular space] <=> Hydrogen peroxide [csf]

16715. Scord_EX_o2s(e)_[csf]
   Superoxide [extracellular space] => Superoxide [csf]

16716. Scord_EX_o2(e)_[csf]
   Oxygen [extracellular space] <=> Oxygen [csf]

16717. Scord_EX_dtdp(e)_[csf]
   dTDP [extracellular space] <=> dTDP [csf]

16718. Transport of dTDP, Nuclear (BBB) (BBB_DTDP[CSF]exp)
   dTDP [csf] => dTDP [bc]